One subsystem of Path2Models BMID000000140804, a genome-scale metabolic model of Jonesia denitrificans (strain ATCC 14870 / DSM 20603 / CIP 55134): 36 reactions and 11 genes.
The model assigns no subsystems; reactions are grouped by the KEGG pathway of their KEGG reaction, so a group may be only a fragment of its pathway. Arrows are two-way because the pipeline did not curate directions.

- H(+) + NADH(2-) + (2E)-Octadecenoyl-[acp] <-> Octadecanoyl-[acyl-carrier protein] + NAD(+) in the intracellular. R07765 (EC 1.3.1.93), encoded by Jden_1165.
- H(+) + NADH(2-) + trans-Hexadec-2-enoyl-[acp] <-> NAD(+) + palmitoyl-[acyl-carrier protein] in the intracellular. Hexadecanoyl-[acyl-carrier protein]:malonyl-CoA C-acyltransferase(decarboxylating, oxoacyl- and enoyl-reducing) (EC 1.3.1.9, 2.3.1.86), encoded by Jden_1165.
- CO(2) + 3-Oxostearoyl-[acp] + holo-[acyl-carrier protein] <-> carboxyacetyl-[acyl-carrier protein] + palmitoyl-[acyl-carrier protein] in the intracellular. R07762 (EC 2.3.1.179, 2.3.1.199, 2.3.1.41), encoded by Jden_1518.
- H(+) + trans-Hexadec-2-enoyl-[acp] + NADPH <-> NADP(+) + palmitoyl-[acyl-carrier protein] in the intracellular. Hexadecanoyl-[acyl-carrier protein:malonyl-CoA C-acyltransferase(decarboxylating, oxoacyl- and enoyl-reducing and thioester-hydrolysing) (EC 1.3.1.10, 2.3.1.85), encoded by Jden_1165.
- H(+) + 3-Oxostearoyl-[acp] + NADPH <-> 3-Hydroxyoctadecanoyl-[acp] + NADP(+) in the intracellular. R07763 (EC 1.1.1.100), encoded by Jden_1164 or Jden_2379.
- H(+) + 3-oxopalmitoyl-[acyl-carrier protein] + NADPH <-> (3R)-3-Hydroxypalmitoyl-[acyl-carrier protein] + NADP(+) in the intracellular. (3R)-3-Hydroxypalmitoyl-[acyl-carrier-protein]:NADP+ oxidoreductase (EC 1.1.1.100, 2.3.1.85, 2.3.1.86), encoded by Jden_1164 or Jden_2379.
- H(+) + 3-Oxotetradecanoyl-[acp] + NADPH <-> (3R)-3-Hydroxytetradecanoyl-[acyl-carrier protein] + NADP(+) in the intracellular. (3R)-3-Hydroxytetradecanoyl-[acyl-carrier-protein]:NADP+ oxidoreductase (EC 1.1.1.100, 2.3.1.85, 2.3.1.86), encoded by Jden_1164 or Jden_2379.
- H(+) + 3-Oxododecanoyl-[acp] + NADPH <-> (R)-3-Hydroxydodecanoyl-[acp] + NADP(+) in the intracellular. (3R)-3-Hydroxydodecanoyl-[acyl-carrier-protein]:NADP+ oxidoreductase (EC 1.1.1.100, 2.3.1.85, 2.3.1.86), encoded by Jden_1164 or Jden_2379.
- H(+) + 3-Oxodecanoyl-[acp] + NADPH <-> (3R)-3-Hydroxydecanoyl-[acyl-carrier protein] + NADP(+) in the intracellular. (3R)-3-Hydroxydecanoyl-[acyl-carrier-protein]:NADP+ oxidoreductase (EC 1.1.1.100, 2.3.1.85, 2.3.1.86), encoded by Jden_1164 or Jden_2379.
- H(+) + 3-Oxooctanoyl-[acp] + NADPH <-> (3R)-3-Hydroxyoctanoyl-[acyl-carrier protein] + NADP(+) in the intracellular. (3R)-3-Hydroxyoctanoyl-[acyl-carrier-protein]:NADP+ oxidoreductase (EC 1.1.1.100, 2.3.1.85, 2.3.1.86), encoded by Jden_1164 or Jden_2379.
- H(+) + 3-Oxohexanoyl-[acp] + NADPH <-> (R)-3-Hydroxyhexanoyl-[acp] + NADP(+) in the intracellular. (3R)-3-Hydroxyhexanoyl-[acyl-carrier-protein]:NADP+ oxidoreductase (EC 1.1.1.100, 2.3.1.85, 2.3.1.86), encoded by Jden_1164 or Jden_2379.
- H(+) + acetoacetyl-[acyl-carrier protein] + NADPH <-> NADP(+) + (3R)-3-Hydroxybutanoyl-[acyl-carrier protein] in the intracellular. (3R)-3-Hydroxybutanoyl-[acyl-carrier protein]:NADP+ oxidoreductase (EC 1.1.1.100, 2.3.1.85, 2.3.1.86), encoded by Jden_1164 or Jden_2379.
- H(+) + trans-Tetradec-2-enoyl-[acp] + NADPH <-> NADP(+) + myristoyl-[acyl-carrier protein] in the intracellular. Tetradecanoyl-[acyl-carrier protein]:malonyl-CoA C-acyltransferase(decarboxylating, oxoacyl- and enoyl-reducing and thioester-hydrolysing) (EC 1.3.1.10, 2.3.1.85), encoded by Jden_1165.
- CO(2) + 3-oxopalmitoyl-[acyl-carrier protein] + holo-[acyl-carrier protein] <-> carboxyacetyl-[acyl-carrier protein] + myristoyl-[acyl-carrier protein] in the intracellular. Tetradecanoyl-[acyl-carrier protein]:malonyl-[acyl-carrier-protein] C-acyltransferase (decarboxylating) (EC 2.3.1.179, 2.3.1.180, 2.3.1.41, 2.3.1.85, 2.3.1.86), encoded by Jden_1518.
- acetyl-[acyl-carrier protein] + carboxyacetyl-[acyl-carrier protein] <-> acetoacetyl-[acyl-carrier protein] + CO(2) + holo-[acyl-carrier protein] in the intracellular. Acyl-[acyl-carrier-protein]:malonyl-[acyl-carrier-protein] C-acyltransferase (decarboxylating) (EC 2.3.1.179, 2.3.1.180, 2.3.1.41, 2.3.1.85, 2.3.1.86), encoded by Jden_0108 or Jden_1516 or Jden_1518.
- CoA + acetyl-[acyl-carrier protein] <-> acetyl-CoA(4-) + holo-[acyl-carrier protein] in the intracellular. acetyl-CoA:[acyl-carrier-protein] S-acetyltransferase (EC 2.3.1.179, 2.3.1.180, 2.3.1.38, 2.3.1.41, 2.3.1.85, 2.3.1.86), encoded by Jden_0108 or Jden_1516.
- CO(2) + 3-Oxotetradecanoyl-[acp] + holo-[acyl-carrier protein] <-> carboxyacetyl-[acyl-carrier protein] + a dodecanoyl-[acp] in the intracellular. dodecanoyl-[acyl-carrier-protein]:malonyl-[acyl-carrier-protein] C-acyltransferase (decarboxylating) (EC 2.3.1.179, 2.3.1.180, 2.3.1.41, 2.3.1.85, 2.3.1.86), encoded by Jden_1518.
- H(+) + NADH(2-) + trans-Dodec-2-enoyl-[acp] <-> a dodecanoyl-[acp] + NAD(+) in the intracellular. Dodecanoyl-[acyl-carrier protein]:malonyl-CoA C-acyltransferase(decarboxylating, oxoacyl- and enoyl-reducing) (EC 1.3.1.9, 2.3.1.86), encoded by Jden_1165.
- H(+) + trans-Dodec-2-enoyl-[acp] + NADPH <-> NADP(+) + a dodecanoyl-[acp] in the intracellular. Dodecanoyl-[acyl-carrier protein]: malonyl-CoA C-acyltransferase(decarboxylating, oxoacyl- and enoyl-reducing and thioester-hydrolysing) (EC 1.3.1.10, 2.3.1.85), encoded by Jden_1165.
- H2O + a dodecanoyl-[acp] <-> H(+) + laurate + holo-[acyl-carrier protein] in the intracellular. Dodecanoyl-[acyl-carrier-protein] hydrolase (EC 3.1.2.14, 3.1.2.21), no gene assigned.
- CO(2) + 3-Oxododecanoyl-[acp] + holo-[acyl-carrier protein] <-> decanoyl-[acyl-carrier protein] + carboxyacetyl-[acyl-carrier protein] in the intracellular. Decanoyl-[acyl-carrier protein]:malonyl-[acyl-carrier-protein] C-acyltransferase (decarboxylating) (EC 2.3.1.179, 2.3.1.180, 2.3.1.41, 2.3.1.85, 2.3.1.86), encoded by Jden_1518.
- H(+) + NADH(2-) + trans-Dec-2-enoyl-[acp] <-> decanoyl-[acyl-carrier protein] + NAD(+) in the intracellular. Decanoyl-[acyl-carrier protein]:malonyl-CoA C-acyltransferase(decarboxylating, oxoacyl- and enoyl-reducing) (EC 1.3.1.9, 2.3.1.86), encoded by Jden_1165.
- H(+) + trans-Dec-2-enoyl-[acp] + NADPH <-> decanoyl-[acyl-carrier protein] + NADP(+) in the intracellular. Decanoyl-[acyl-carrier protein]:malonyl-CoA C-acyltransferase(decarboxylating, oxoacyl- and enoyl-reducing and thioester-hydrolysing) (EC 1.3.1.10, 2.3.1.85), encoded by Jden_1165.
- H(+) + trans-Oct-2-enoyl-[acp] + NADPH <-> NADP(+) + octanoyl-[acyl-carrier protein] in the intracellular. Octanoyl-[acyl-carrier protein]:malonyl-CoA C-acyltransferase(decarboxylating, oxoacyl- and enoyl-reducing and thioester-hydrolysing) (EC 1.3.1.10, 2.3.1.85), encoded by Jden_1165.
- H(+) + trans-Hex-2-enoyl-[acp] + NADPH <-> Hexanoyl-[acp] + NADP(+) in the intracellular. Hexanoyl-[acyl-carrier protein]:oxoacyl- and enoyl-reducing and thioester-hydrolysing) (EC 1.3.1.10, 2.3.1.85), encoded by Jden_1165.
- CO(2) + 3-Oxooctanoyl-[acp] + holo-[acyl-carrier protein] <-> carboxyacetyl-[acyl-carrier protein] + Hexanoyl-[acp] in the intracellular. hexanoyl-[acyl-carrier protein]:malonyl-[acyl-carrier-protein] C-acyltransferase (decarboxylating) (EC 2.3.1.179, 2.3.1.180, 2.3.1.41, 2.3.1.85, 2.3.1.86), encoded by Jden_1518.
- H(+) + NADH(2-) + trans-Hex-2-enoyl-[acp] <-> Hexanoyl-[acp] + NAD(+) in the intracellular. Hexanoyl-[acyl-carrier protein]:malonyl-CoA C-acyltransferase(decarboxylating, oxoacyl- and enoyl-reducing) (EC 1.3.1.9, 2.3.1.86), encoded by Jden_1165.
- H(+) + NADH(2-) + trans-Tetradec-2-enoyl-[acp] <-> myristoyl-[acyl-carrier protein] + NAD(+) in the intracellular. Tetradecanoyl-[acyl-carrier protein]:malonyl-CoA C-acyltransferase(decarboxylating, oxoacyl- and enoyl-reducing) (EC 1.3.1.9, 2.3.1.86), encoded by Jden_1165.
- H(+) + NADH(2-) + trans-Oct-2-enoyl-[acp] <-> NAD(+) + octanoyl-[acyl-carrier protein] in the intracellular. Octanoyl-[acyl-carrier protein]:malonyl-CoA C-acyltransferase(decarboxylating, oxoacyl- and enoyl-reducing) (EC 1.3.1.9, 2.3.1.86), encoded by Jden_1165.
- H(+) + NADH(2-) + But-2-enoyl-[acyl-carrier protein] <-> Butyryl-[acp] + NAD(+) in the intracellular. Butyryl-[acyl-carrier protein]:malonyl-CoA C-acyltransferase(decarboxylating, oxoacyl- and enoyl-reducing) (EC 1.3.1.9, 2.3.1.86), encoded by Jden_1165.
- CO(2) + 3-Oxohexanoyl-[acp] + holo-[acyl-carrier protein] <-> carboxyacetyl-[acyl-carrier protein] + Butyryl-[acp] in the intracellular. butyryl-[acyl-carrier protein]:malonyl-[acyl-carrier-protein] C-acyltransferase (decarboxylating) (EC 2.3.1.179, 2.3.1.180, 2.3.1.41, 2.3.1.85, 2.3.1.86), encoded by Jden_1518.
- H(+) + But-2-enoyl-[acyl-carrier protein] + NADPH <-> Butyryl-[acp] + NADP(+) in the intracellular. Butyryl-[acyl-carrier protein]:malonyl-CoA C-acyltransferase(decarboxylating, oxoacyl- and enoyl-reducing and thioester-hydrolysing) (EC 1.3.1.10), encoded by Jden_1165.
- CO(2) + 3-Oxodecanoyl-[acp] + holo-[acyl-carrier protein] <-> carboxyacetyl-[acyl-carrier protein] + octanoyl-[acyl-carrier protein] in the intracellular. Octanoyl-[acyl-carrier protein]:malonyl-[acyl-carrier-protein] C-acyltransferase (decarboxylating) (EC 2.3.1.179, 2.3.1.180, 2.3.1.41, 2.3.1.85, 2.3.1.86), encoded by Jden_1518.
- CoA + carboxyacetyl-[acyl-carrier protein] <-> malonyl-CoA(5-) + holo-[acyl-carrier protein] in the intracellular. Malonyl-CoA:[acyl-carrier-protein] S-malonyltransferase (EC 2.3.1.0, 2.3.1.39, 2.3.1.85, 2.3.1.86), encoded by Jden_1515.
- H(+) + malonyl-CoA(5-) + ADP + phosphate <-> acetyl-CoA(4-) + ATP + bicarbonate in the intracellular. Acetyl-CoA:carbon-dioxide ligase (ADP-forming) (EC 6.4.1.2), encoded by Jden_0845.
- diphosphate(3-) + AMP + palmitoyl-CoA <-> palmitate + CoA + ATP in the intracellular. Palmitate:CoA ligase (AMP-forming) (EC 6.2.1.12, 6.2.1.3), encoded by Jden_0962 or Jden_1327 or Jden_1442.

Subsystem: Fatty acid biosynthesis